E. coli iJR904 (bioasp/meneco-pp): Cofactor and Prosthetic Group Biosynthesis
Organism: an organism or community that the file does not name
157 reactions.
The model file names no subsystems; reactions are grouped by the subsystem or pathway that their identifiers have in BiGG, VMH, KEGG or MetaCyc, so a group may be only a fragment of its pathway.

1. Acyl-carrier protein synthase (ACPS1), EC 2.7.8.7
   Apoprotein + CoA => H+ + ACP + Adenosine 3',5'-bisphosphate  (cytosol)

2. 4-amino-4-deoxychorismate synthase (ADCS), EC 2.6.1.85
   Chorismate + gln-L => glu-L + 4-amino-4-deoxychorismate  (cytosol)

3. Glutamyl-tRNA synthetase (GLUTRS), EC 6.1.1, 6.1.1.17, 6.1.1.24
   ATP C10H12N5O13P3 + glu-L + TRNA (Glu) => Diphosphate + AMP C10H12N5O7P + L-Glutamyl-tRNA(Glu)  (cytosol)

4. O-Phospho-4-hydroxy-L-threonine:2-oxoglutarate aminotransferase (OHPBAT), EC 2.6.1.52
   glu-L + 2-Oxo-3-hydroxy-4-phosphobutanoate <=> 2-Oxoglutarate + O-Phospho-4-hydroxy-L-threonine  (cytosol)

5. 2-succinyl-5-enolpyruvyl-6-hydroxy-3-cyclohexene-1-carboxylate synthase (SEPHCHCS), EC 2.2.1.9
   2-Oxoglutarate + H+ + Isochorismate => CO2 + 2-succinyl-5-enolpyruvyl-6-hydroxy-3-cyclohexene-1-carboxylate  (cytosol)

6. 4-Hydroxy-L-threonine synthase (4HTHRS), EC 4.2.3, 4.2.3.1
   H2O + O-Phospho-4-hydroxy-L-threonine => 4-Hydroxy-L-threonine + Phosphate  (cytosol)

7. Pyridoxine 5'-phosphate synthase (PDX5PS)
   1-deoxy-D-xylulose 5-phosphate + NAD+ + O-Phospho-4-hydroxy-L-threonine => CO2 + H+ + 2 H2O + Phosphate + Pyridoxine 5'-phosphate + NADH  (cytosol)

8. Pyridoxine 5-phosphate phosphatase (PDXPP), EC 3.1.3.74
   H2O + Pyridoxine 5'-phosphate => Pyridoxine + Phosphate  (cytosol)

9. Pyridoxine kinase (PYDXNK), EC 2.7.1.35
   ATP C10H12N5O13P3 + Pyridoxine => ADP C10H12N5O10P2 + H+ + Pyridoxine 5'-phosphate  (cytosol)

10. Adenosyl cobinamide kinase (ADOCBIK), EC 2.7.1.156
   Adenosyl cobinamide + ATP C10H12N5O13P3 => ADP C10H12N5O10P2 + H+ + Adenosyl cobinamide phosphate  (cytosol)

11. Adenosyl cobinamide phosphate guanyltransferase (ACBIPGT), EC 2.7.7.62
   Adenosyl cobinamide phosphate + GTP C10H12N5O14P3 + H+ => Adenosine-GDP-cobinamide + Diphosphate  (cytosol)

12. Adenosylmethionine-8-amino-7-oxononanoate transaminase (AMAOTr), EC 2.6.1.62
   8-Amino-7-oxononanoate + S-Adenosyl-L-methionine <=> 7,8-Diaminononanoate + S-Adenosyl-4-methylthio-2-oxobutanoate  (cytosol)

13. L-aspartate oxidase (ASPO3)
   asp-L + Ubiquinone-8 => H+ + Iminoaspartate + Ubiquinol-8  (cytosol)

14. L-aspartate oxidase (ASPO4)
   asp-L + Menaquinone 8 => H+ + Menaquinol 8 + Iminoaspartate  (cytosol)

15. L-aspartate oxidase (ASPO5), EC 1.5.99
   asp-L + Fumarate => Succinate + H+ + Iminoaspartate  (cytosol)

16. L-aspartate oxidase (ASPO6), EC 1.4.3.16
   asp-L + O2 => Hydrogen peroxide + H+ + Iminoaspartate  (cytosol)

17. Biotin sulfoxide reductase (BSORx)
   D-biotin d-sulfoxide + H+ + NADH => H2O + Biotin + NAD+  (cytosol)

18. Biotin sulfoxide reductase (BSORy), EC 1.-.-.-
   D-biotin d-sulfoxide + H+ + NADPH => NADP+ + H2O + Biotin  (cytosol)

19. Biotin synthase (BTS5)
   [2Fe-2S] iron-sulfur cluster + S-Adenosyl-L-methionine + Dethiobiotin => H+ + Biotin + dad-5 + [2Fe-1S] desulfurated iron-sulfur cluster + met-L  (cytosol)

20. ISC [2Fe-2S] regeneration (I2FE2SR)
   [2Fe-1S] desulfurated iron-sulfur cluster + IscS with bound sulfur + IscU scaffold protein => 4 H+ + iscu-2fe2s + IscS sulfur acceptor protein  (cytosol)

21. ISC Cysteine desulfuration (ICYSDS)
   cys-L + IscS sulfur acceptor protein => ala-L + IscS with bound sulfur  (cytosol)

22. Alanine transaminase (ALATA_L2)
   ala-L + Pyridoxal 5'-phosphate => Pyruvate + Pyridoxamine 5'-phosphate  (cytosol)

23. Hypothetical enyme (HYPOE), EC 3.1.3.74
   H2O + Pyridoxamine 5'-phosphate => Pyridoxamine + Phosphate  (cytosol)

24. Pyridoxamine kinase (PYDAMK), EC 2.7.1.35
   ATP C10H12N5O13P3 + Pyridoxamine => Pyridoxamine 5'-phosphate + ADP C10H12N5O10P2 + H+  (cytosol)

25. Pyridoxamine 5'-phosphate oxidase (PYAM5PO), EC 1.4.3.5
   H2O + O2 + Pyridoxamine 5'-phosphate => Hydrogen peroxide + Pyridoxal 5'-phosphate + Ammonium  (cytosol)

26. D-alanine transaminase (ALATA_D2)
   ala-D + Pyridoxal 5'-phosphate => Pyruvate + Pyridoxamine 5'-phosphate  (cytosol)

27. Pyridoxal 5-phosphate phosphatase (PYDXPP), EC 3.1.3.74
   H2O + Pyridoxal 5'-phosphate => Pyridoxal + Phosphate  (cytosol)

28. Pyridoxal kinase (PYDXK), EC 2.7.1.35
   ATP C10H12N5O13P3 + Pyridoxal => ADP C10H12N5O10P2 + H+ + Pyridoxal 5'-phosphate  (cytosol)

29. ISC [2Fe-2S] Synthesis (I2FE2SS)
   FADH2 + 2 Fe2+ + 2 IscS with bound sulfur + IscU scaffold protein => 6 H+ + FAD + iscu-2fe2s + 2 IscS sulfur acceptor protein  (cytosol)

30. ISC [2Fe-2S] Synthesis II (I2FE2SS2)
   FADH2 + 2 Fe2+ + 2 IscS with bound sulfur + iscu-2fe2s => 6 H+ + iscu-2fe2s2 + FAD + 2 IscS sulfur acceptor protein  (cytosol)

31. ISC [4Fe-4S] Reduction (I4FE4SR)
   FADH2 + 2 H+ + iscu-2fe2s2 => iscu-4fe4s + FAD  (cytosol)

32. ISC [4Fe-4S] Transfer (I4FE4ST)
   4 H+ + iscu-4fe4s => IscU scaffold protein + [4Fe-4S] iron-sulfur cluster  (cytosol)

33. Iron-sulfur cluster damage (peroxide, spontaneous) (FESD1s)
   2 [4Fe-4S] iron-sulfur cluster + 2 H+ + Hydrogen peroxide => 2 Iron (Fe3+) + 2 [3Fe-4S] damaged iron-sulfur cluster + 2 H2O  (cytosol)

34. MoaD sulfuration (nadh, assumed) (MOADSUx)
   IscS with bound sulfur + MoaD Protein with bound AMP + NADH => NAD+ + AMP C10H12N5O7P + MoaD Protein with thiocarboxylate + IscS sulfur acceptor protein  (cytosol)

35. Molybdopterin synthase (MPTS)
   Cyclic pyranopterin monophosphate + Copper + 2 MoaD Protein with thiocarboxylate => Molybdopterin + 5 H+ + 2 MoaD Protein with carboxylate  (cytosol)

36. Molybdopterin synthase sulfurylase (MPTSS)
   ATP C10H12N5O13P3 + H+ + MoaD Protein with carboxylate => MoaD Protein with bound AMP + Diphosphate  (cytosol)

37. Molybdopterin adenylyltransferase (MPTAT), EC 2.7.7.75
   ATP C10H12N5O13P3 + H+ + Molybdopterin => Diphosphate + Adenylated molybdopterin  (cytosol)

38. Bis-molybdenum cofactor synthase (BMOCOS)
   Molybdenum cofactor + Adenylated molybdopterin => Copper + Bis-molybdenum cofactor + AMP C10H12N5O7P  (cytosol)

39. Bis-molybdopterin guanine dinucleotide synthase (single GDP) (BMOGDS1)
   Bis-molybdenum cofactor + GTP C10H12N5O14P3 + H+ => Bis-molybdopterin mono-guanine dinucleotide + Diphosphate  (cytosol)

40. Bis-molybdopterin guanine dinucleotide synthase (BMOGDS2)
   Bis-molybdopterin mono-guanine dinucleotide + GTP C10H12N5O14P3 + H+ => Bis-molybdopterin guanine dinucleotide + Diphosphate  (cytosol)

41. Molybdenum cofactor synthase (MOCOS)
   2 H+ + Molybdate + Adenylated molybdopterin => Copper + H2O + AMP C10H12N5O7P + Molybdenum cofactor  (cytosol)

42. Molybdopterin guanine dinucleotide synthase (MOGDS)
   GTP C10H12N5O14P3 + H+ + Molybdenum cofactor => Molybdopterin guanine dinucleotide + Diphosphate  (cytosol)

43. SUF [2Fe-2S] regeneration (S2FE2SR)
   [2Fe-1S] desulfurated iron-sulfur cluster + ATP C10H12N5O13P3 + H2O + SufBCD scaffold complex + SufSE with bound sulfur => ADP C10H12N5O10P2 + 5 H+ + SufSE sulfur acceptor complex + Phosphate + sufbcd-2fe2s  (cytosol)

44. SUF [2Fe-2S] Synthesis II (S2FE2SS2)
   ATP C10H12N5O13P3 + FADH2 + 2 Fe2+ + H2O + sufbcd-2fe2s + 2 SufSE with bound sulfur => ADP C10H12N5O10P2 + 7 H+ + 2 SufSE sulfur acceptor complex + Phosphate + FAD + sufbcd-2fe2s2  (cytosol)

45. SUF [4Fe-4S] Reduction (S4FE4SR)
   FADH2 + 2 H+ + sufbcd-2fe2s2 => sufbcd-4fe4s + FAD  (cytosol)

46. SUF [4Fe-4S] Transfer (S4FE4ST)
   4 H+ + sufbcd-4fe4s => SufBCD scaffold complex + [4Fe-4S] iron-sulfur cluster  (cytosol)

47. SUF [2Fe-2S] Synthesis (S2FE2SS)
   ATP C10H12N5O13P3 + FADH2 + 2 Fe2+ + H2O + SufBCD scaffold complex + 2 SufSE with bound sulfur => ADP C10H12N5O10P2 + 7 H+ + 2 SufSE sulfur acceptor complex + Phosphate + FAD + sufbcd-2fe2s  (cytosol)

48. 5'-deoxyadenosine nuclosidase (5DOAN)
   dad-5 + H2O => 5'-deoxyribose + Adenine  (cytosol)

49. Tungsten bispterin guanine dinucleotide synthase (single GDP) (BWCOGDS1)
   Tungsten bispterin cofactor + GTP C10H12N5O14P3 + H+ => Diphosphate + Tungsten bispterin cofactor mono-guanine dinucleotide  (cytosol)

50. Tungsten bispterin guanine dinucleotide synthase (BWCOGDS2)
   Tungsten bispterin cofactor mono-guanine dinucleotide + GTP C10H12N5O14P3 + H+ => Tungsten bispterin cofactor guanine dinucleotide + Diphosphate  (cytosol)

51. Cob(I)alamin adenosyltransferase (CBLAT), EC 2.5.1.17
   ATP C10H12N5O13P3 + Cob(I)alamin + H+ <=> Adenosylcobalamin + Inorganic triphosphate  (cytosol)

52. Chorismate pyruvate lyase (CHRPL), EC 4.1.3.40
   Chorismate => Pyruvate + 4-Hydroxybenzoate  (cytosol)

53. Hydroxybenzoate octaprenyltransferase (HBZOPT), EC 2.5.1.39
   4-Hydroxybenzoate + All-trans-Octaprenyl diphosphate => 3-Octaprenyl-4-hydroxybenzoate + Diphosphate  (cytosol)

54. Octaprenyl-hydroxybenzoate decarboxylase (OPHBDC), EC 4.1.1.98
   3-Octaprenyl-4-hydroxybenzoate + H+ => CO2 + 2-Octaprenylphenol  (cytosol)

55. 2-Octaprenylphenol hydroxylase (OPHHX)
   2-Octaprenylphenol + 0.5 O2 => 2-Octaprenyl-6-hydroxyphenol  (cytosol)

56. 2-octaprenyl-6-hydroxyphenol methylase (OHPHM), EC 2.1.1.222
   2-Octaprenyl-6-hydroxyphenol + S-Adenosyl-L-methionine => H+ + 2-Octaprenyl-6-methoxyphenol + S-Adenosyl-L-homocysteine  (cytosol)

57. 2-octaprenyl-6-methoxyphenol hydroxylase (OMPHHX)
   2-Octaprenyl-6-methoxyphenol + 0.5 O2 => 2-Octaprenyl-6-methoxy-1,4-benzoquinol  (cytosol)

58. 2-Octaprenyl-6-methoxy-benzoquinol methylase (OMBZLM), EC 2.1.1.201
   2-Octaprenyl-6-methoxy-1,4-benzoquinol + S-Adenosyl-L-methionine => H+ + 2-Octaprenyl-3-methyl-6-methoxy- 1,4-benzoquinol + S-Adenosyl-L-homocysteine  (cytosol)

59. 2-Octaprenyl-3-methyl-6-methoxy-1,4-benzoquinol hydroxylase (OMMBLHX)
   2-Octaprenyl-3-methyl-6-methoxy- 1,4-benzoquinol + 0.5 O2 => 2-Octaprenyl-3-methyl-5-hydroxy-6-methoxy-1,4-benzoquinol  (cytosol)

60. 2-Octaprenyl-3-methyl-6-methoxy-1,4-benzoquinol hydroxylase (anaerobic) (OMMBLHX3)
   2-Octaprenyl-3-methyl-6-methoxy- 1,4-benzoquinol + 2 ATP C10H12N5O13P3 + 3 H2O + NAD+ => 2 ADP C10H12N5O10P2 + 3 H+ + 2-Octaprenyl-3-methyl-5-hydroxy-6-methoxy-1,4-benzoquinol + 2 Phosphate + NADH  (cytosol)

61. 2-octaprenyl-6-methoxyphenol hydroxylase (anaerobic) (OMPHHX3)
   2-Octaprenyl-6-methoxyphenol + 2 ATP C10H12N5O13P3 + 3 H2O + NAD+ => 2 ADP C10H12N5O10P2 + 3 H+ + 2-Octaprenyl-6-methoxy-1,4-benzoquinol + 2 Phosphate + NADH  (cytosol)

62. 2-Octaprenylphenol hydroxylase (anaerobic) (OPHHX3)
   2-Octaprenylphenol + 2 ATP C10H12N5O13P3 + 3 H2O + NAD+ => 2 ADP C10H12N5O10P2 + 3 H+ + 2 Phosphate + 2-Octaprenyl-6-hydroxyphenol + NADH  (cytosol)

63. 6-carboxy-5,6,7,8-tetrahydropterin synthase (CPH4S), EC 4.1.2.50
   2-Amino-4-hydroxy-6-(erythro-1,2,3-trihydroxypropyl)dihydropteridine triphosphate + H2O => H+ + 6-carboxy-5,6,7,8-tetrahydropterin + Acetaldehyde + Inorganic triphosphate  (cytosol)

64. 7-deaza-7-carboxyguanine synthase (CDGS), EC 4.3.99.3
   6-carboxy-5,6,7,8-tetrahydropterin + H+ => 7-deaza-7-carboxyguanine + Ammonium  (cytosol)

65. 7-cyano-7-carbaguanine synthase (CCGS), EC 6.3.4.20
   ATP C10H12N5O13P3 + 7-deaza-7-carboxyguanine + Ammonium => ADP C10H12N5O10P2 + H+ + 7-cyano-7-carbaguanine + H2O + Phosphate  (cytosol)

66. 7-cyano-7-deazaguanine reductase (CDGR), EC 1.7.1.13
   3 H+ + 2 NADPH + 7-cyano-7-carbaguanine => 2 NADP+ + 7-aminomethyl-7-deazaguanine  (cytosol)

67. Cyclic pyranopterin monophosphate synthase (CPMPS), EC 4.1.99.18
   GTP C10H12N5O14P3 + H2O => Diphosphate + Cyclic pyranopterin monophosphate  (cytosol)

68. 3,4-Dihydroxy-2-butanone-4-phosphate synthase (DB4PS), EC 4.1.99.12
   ru5p-D => H+ + 3,4-dihydroxy-2-butanone 4-phosphate + Formate  (cytosol)

69. Riboflavin synthase (RBFSa), EC 2.5.1.78, 2.5.1.9
   4-(1-D-Ribitylamino)-5-aminouracil + 3,4-dihydroxy-2-butanone 4-phosphate => 6,7-Dimethyl-8-(1-D-ribityl)lumazine + 2 H2O + Phosphate  (cytosol)

70. Riboflavin synthase (RBFSb), EC 2.5.1.9
   2 6,7-Dimethyl-8-(1-D-ribityl)lumazine => 4-(1-D-Ribitylamino)-5-aminouracil + Riboflavin C17H20N4O6  (cytosol)

71. Flavin reductase (FLVR), EC 1.5.1.30, 1.5.1.41
   H+ + NADPH + Riboflavin C17H20N4O6 => NADP+ + Reduced riboflavin  (cytosol)

72. 2,3-dihydroxybenzoylserine hydrolase (DHBSH)
   2,3-dihydroxybenzoylserine + H2O => 2,3-Dihydroxybenzoate + ser-L  (cytosol)

73. 2,3-dihydro-2,3-dihydroxybenzoate dehydrogenase (DHBD), EC 1.3.1.28
   2,3-Dihydro-2,3-dihydroxybenzoate + NAD+ <=> H+ + 2,3-Dihydroxybenzoate + NADH  (cytosol)

74. 2,3-dihydroxybenzoate adenylate synthase (DHBS), EC 2.7.7.58
   2,3-Dihydroxybenzoate + ATP C10H12N5O13P3 + H+ => Diphosphate + (2,3-Dihydroxybenzoyl)adenylate  (cytosol)

75. (L-seryl)adenylate synthase (SERASr)
   ATP C10H12N5O13P3 + H+ + ser-L <=> L-seryl-AMP + Diphosphate  (cytosol)

76. Dihydrofolate reductase (DHFR), EC 1.5.1.3
   7,8-Dihydrofolate + H+ + NADPH <=> NADP+ + 5,6,7,8-Tetrahydrofolate  (cytosol)

77. 1,4-dihydroxy-2-napthoyl-CoA synthase (DHNCOAS)
   H+ + O-Succinylbenzoyl-CoA => H2O + 1,4-dihydroxy-2-napthoyl-CoA  (cytosol)

78. Dihydroneopterin triphosphate 2'-epimerase (DHPTPE), EC 5.1.99.
   2-Amino-4-hydroxy-6-(erythro-1,2,3-trihydroxypropyl)dihydropteridine triphosphate <=> Dihydromonapterin-triphosphate  (cytosol)

79. Dihydroneopterin triphosphate pyrophosphatase (DNTPPA), EC 3.6.1.67
   2-Amino-4-hydroxy-6-(erythro-1,2,3-trihydroxypropyl)dihydropteridine triphosphate + H2O => Dihydroneopterin monophosphate + H+ + Diphosphate  (cytosol)

80. Dihydroneopterin monophosphate dephosphorylase (DNMPPA), EC 3.6.1, 3.6.1.-
   Dihydroneopterin monophosphate + H2O => Phosphate + Dihydroneopterin  (cytosol)

81. Dihydroneopterin aldolase reversible (DHNPA2r), EC 4.1.2.25
   Dihydroneopterin <=> Glycolaldehyde + 6-hydroxymethyl dihydropterin  (cytosol)

82. 6-hydroxymethyl-dihydropterin pyrophosphokinase (HPPK2), EC 2.7.6.3
   6-hydroxymethyl dihydropterin + ATP C10H12N5O13P3 => H+ + AMP C10H12N5O7P + 6-hydroxymethyl-dihydropterin pyrophosphate  (cytosol)

83. Dihydroneopterin epimerase (DHNPTE)
   Dihydroneopterin <=> Dihydromonapterin  (cytosol)

84. Dihydromonapterin reductase (DHMPTR)
   Dihydromonapterin + H+ + NADPH => NADP+ + Tetrahydromonapterin  (cytosol)

85. 1-Deoxy-D-xylulose kinase (DXYLK), EC 2.7.1
   ATP C10H12N5O13P3 + 1-deoxy-D-xylulose => ADP C10H12N5O10P2 + H+ + 1-deoxy-D-xylulose 5-phosphate  (cytosol)

86. 1-deoxy-D-xylulose reductoisomerase (DXPRIi), EC 1.1.1.267
   1-deoxy-D-xylulose 5-phosphate + H+ + NADPH => NADP+ + 2-C-methyl-D-erythritol 4-phosphate  (cytosol)

87. Erythrose 4-phosphate dehydrogenase (E4PD), EC 1.2.1.72
   D-Erythrose 4-phosphate + H2O + NAD+ <=> 2 H+ + 4-Phospho-D-erythronate + NADH  (cytosol)

88. Erythronate 4-phosphate (4per) dehydrogenase (PERD), EC 1.1.1.290
   4-Phospho-D-erythronate + NAD+ <=> 2-Oxo-3-hydroxy-4-phosphobutanoate + H+ + NADH  (cytosol)

89. Enoylpimeloyl-[ACP] methyl ester reductase (EPMEACPR), EC 1.3.1.10
   Enoylpimeloyl-[acyl-carrier protein] methyl ester + H+ + NADPH => Pimeloyl-[acyl-carrier protein] methyl ester + NADP+  (cytosol)

90. Pimeloyl-[ACP] methyl ester esterase (PMEACPE), EC 3.1.1.85
   H2O + Pimeloyl-[acyl-carrier protein] methyl ester => Pimeloyl-[acyl-carrier protein] + Methanol  (cytosol)

91. FAD reductase (FADRx), EC 1.5.1.36, 1.5.1.37, 1.5.1.45
   FAD + H+ + NADH => FADH2 + NAD+  (cytosol)

92. FAD reductase (FADRx2), EC 1.5.1.30, 1.5.1.45
   FAD + H+ + NADPH => NADP+ + FADH2  (cytosol)

93. FMN reductase (FMNRx2), EC 1.5.1.-, 1.5.1.38, 1.5.1.39
   FMN C17H19N4O9P + H+ + NADPH => NADP+ + Reduced FMN  (cytosol)

94. Glutamate-1-semialdehyde aminotransferase (G1SAT), EC 5.4.3.8
   L-Glutamate 1-semialdehyde <=> 5-Amino-4-oxopentanoate  (cytosol)

95. Porphobilinogen synthase (PPBNGS), EC 4.2.1.24
   2 5-Amino-4-oxopentanoate => H+ + 2 H2O + Porphobilinogen  (cytosol)

96. Hydroxymethylbilane synthase (HMBS), EC 2.5.1.61, 4.3.1.8
   H2O + 4 Porphobilinogen => Hydroxymethylbilane + 4 Ammonium  (cytosol)

97. Uroporphyrinogen-III synthase (UPP3S), EC 4.2.1.75
   Hydroxymethylbilane => Uroporphyrinogen III + H2O  (cytosol)

98. Uroporphyrinogen methyltransferase (UPP3MT), EC 2.1.1.107
   2 S-Adenosyl-L-methionine + Uroporphyrinogen III => H+ + Dihydrosirohydrochlorin + 2 S-Adenosyl-L-homocysteine  (cytosol)

99. Sirohydrochlorin dehydrogenase (NAD) (SHCHD2), EC 1.3.1.76
   Dihydrosirohydrochlorin + NAD+ => H+ + Sirohydrochlorin + NADH  (cytosol)

100. Sirohydrochlorin ferrochelatase (SHCHF), EC 4.99.1.4
   Fe2+ + Sirohydrochlorin => 3 H+ + Siroheme C42H36FeN4O16  (cytosol)

101. Uroporphyrinogen decarboxylase (uroporphyrinogen III) (UPPDC1), EC 4.1.1.37
   4 H+ + Uroporphyrinogen III => Coproporphyrinogen III + 4 CO2  (cytosol)

102. Oxygen Independent coproporphyrinogen-III oxidase (CPPPGO2), EC 1.3.98.3, 1.3.99.22
   2 S-Adenosyl-L-methionine + Coproporphyrinogen III => 2 CO2 + 2 dad-5 + Protoporphyrinogen IX + 2 met-L  (cytosol)

103. Protoporphyrinogen oxidase (aerobic) (PPPGO), EC 1.3.3.4
   1.5 O2 + Protoporphyrinogen IX => 3 H2O + Protoporphyrin  (cytosol)

104. Ferrochelatase (FCLT), EC 4.99.1.1
   Fe2+ + Protoporphyrin => 2 H+ + Protoheme C34H30FeN4O4  (cytosol)

105. GDP diphosphokinase (GDPDPK), EC 2.7.6.5
   ATP C10H12N5O13P3 + GDP C10H12N5O11P2 => Guanosine 3',5'-bis(diphosphate) + H+ + AMP C10H12N5O7P  (cytosol)

106. Glutathione oxidoreductase (GTHOr), EC 1.8.1.7
   Oxidized glutathione + H+ + NADPH <=> 2 Reduced glutathione + NADP+  (cytosol)

107. Glutathione hydralase (periplasmic) (GTHRDHpp), EC 3.4.19, 3.4.19.13
   Reduced glutathione + H2O => glu-L + Cys Gly C5H10N2O3S  (periplasm)

108. Glutathione synthetase (GTHS), EC 6.3.2.3
   ATP C10H12N5O13P3 + Gamma-L-Glutamyl-L-cysteine + Glycine => Reduced glutathione + ADP C10H12N5O10P2 + H+ + Phosphate  (cytosol)

109. GTP cyclohydrolase II (25drapp) (GTPCII2), EC 3.5.4.25
   GTP C10H12N5O14P3 + 3 H2O => 2,5-Diamino-6-(ribosylamino)-4-(3H)-pyrimidinone 5'-phosphate + 2 H+ + Diphosphate + Formate  (cytosol)

110. Diaminohydroxyphosphoribosylaminopryrimidine deaminase (25drapp) (DHPPDA2), EC 3.5.4.26
   2,5-Diamino-6-(ribosylamino)-4-(3H)-pyrimidinone 5'-phosphate + H+ + H2O => 5-Amino-6-(5'-phosphoribosylamino)uracil + Ammonium  (cytosol)

111. GTP diphosphokinase (GTPDPK), EC 2.7.6.5
   ATP C10H12N5O13P3 + GTP C10H12N5O14P3 => H+ + AMP C10H12N5O7P + Guanosine 3'-diphosphate 5'-triphosphate  (cytosol)

112. Guanosine 3'-diphosphate 5'-triphosphate 3'-diphosphatase (GDPTPDP), EC 3.1.7.2
   Guanosine 3'-diphosphate 5'-triphosphate + H2O => Diphosphate + GTP C10H12N5O14P3  (cytosol)

113. Guanosine-5'-triphosphate,3'-diphosphate diphosphatase (GTPDPDP), EC 3.6.1.11, 3.6.1.40
   Guanosine 3'-diphosphate 5'-triphosphate + H2O => Guanosine 3',5'-bis(diphosphate) + H+ + Phosphate  (cytosol)

114. Hydroxyethylthiazole kinase (HETZK), EC 2.7.1.50
   4-Methyl-5-(2-hydroxyethyl)-thiazole + ATP C10H12N5O13P3 => ADP C10H12N5O10P2 + H+ + 4-Methyl-5-(2-phosphoethyl)-thiazole  (cytosol)

115. Thiamine-phosphate diphosphorylase (TMPPP), EC 2.5.1.3
   2-Methyl-4-amino-5-hydroxymethylpyrimidine diphosphate + 4-Methyl-5-(2-phosphoethyl)-thiazole + H+ => Thiamin monophosphate + Diphosphate  (cytosol)

116. Hydroxymethylpyrimidine kinase (ATP) (HMPK1), EC 2.7.1.49
   4-Amino-5-hydroxymethyl-2-methylpyrimidine + ATP C10H12N5O13P3 => ADP C10H12N5O10P2 + H+ + 4-Amino-2-methyl-5-phosphomethylpyrimidine  (cytosol)

117. Phosphomethylpyrimidine kinase (PMPK), EC 2.7.4.7
   4-Amino-2-methyl-5-phosphomethylpyrimidine + ATP C10H12N5O13P3 => ADP C10H12N5O10P2 + 2-Methyl-4-amino-5-hydroxymethylpyrimidine diphosphate  (cytosol)

118. Isochorismate synthase (ICHORS), EC 5.4.4.2
   Chorismate <=> Isochorismate  (cytosol)

119. Isochorismatase (ICHORT), EC 3.3.2.1
   H2O + Isochorismate => Pyruvate + 2,3-Dihydro-2,3-dihydroxybenzoate  (cytosol)

120. Lipoate-ATP adenylate transferase (LIPATPT), EC 2.7.7.63, 6.3.1.20
   ATP C10H12N5O13P3 + Lipoate => Diphosphate + Lipoyl-AMP  (cytosol)

121. Malonyl-CoA methyltransferase (MALCOAMT)
   S-Adenosyl-L-methionine + Malonyl CoA C24H33N7O19P3S => Malonyl-CoA methyl ester + S-Adenosyl-L-homocysteine  (cytosol)

122. 3-Oxo-glutaryl-[ACP] methyl ester synthase (OGMEACPS)
   H+ + Malonyl-[acyl-carrier protein] + Malonyl-CoA methyl ester => CO2 + 3-Oxo-glutaryl-[acyl-carrier protein] methyl ester + CoA  (cytosol)

123. 3-Oxo-glutaryl-[ACP] methyl ester reductase (OGMEACPR)
   H+ + NADPH + 3-Oxo-glutaryl-[acyl-carrier protein] methyl ester => NADP+ + 3-Hydroxyglutaryl-[acyl-carrier protein] methyl ester  (cytosol)

124. 3-Oxo-glutaryl-[ACP] methyl ester dehydratase (OGMEACPD), EC 4.2.1.59
   3-Hydroxyglutaryl-[acyl-carrier protein] methyl ester => H2O + Enoylglutaryl-[acyl-carrier protein] methyl ester  (cytosol)

125. 2-C-methyl-D-erythritol 2,4-cyclodiphosphate synthase (MECDPS), EC 4.6.1.12
   2-phospho-4-(cytidine 5'-diphospho)-2-C-methyl-D-erythritol => CMP C9H12N3O8P + 2-C-methyl-D-erythritol 2,4-cyclodiphosphate  (cytosol)

126. 2C-methyl-D-erythritol 2,4 cyclodiphosphate dehydratase (MECDPDH5)
   2-C-methyl-D-erythritol 2,4-cyclodiphosphate + 2 Flavodoxin reduced + H+ => 2 Flavodoxin semi oxidized + H2O + 1-hydroxy-2-methyl-2-(E)-butenyl 4-diphosphate  (cytosol)

127. 1-hydroxy-2-methyl-2-(E)-butenyl 4-diphosphate reductase (dmpp) (DMPPS), EC 1.17.1.2
   H+ + 1-hydroxy-2-methyl-2-(E)-butenyl 4-diphosphate + NADH => Dimethylallyl diphosphate + H2O + NAD+  (cytosol)

128. 1-hydroxy-2-methyl-2-(E)-butenyl 4-diphosphate reductase (ipdp) (IPDPS), EC 1.17.1.2
   H+ + 1-hydroxy-2-methyl-2-(E)-butenyl 4-diphosphate + NADH => H2O + Isopentenyl diphosphate + NAD+  (cytosol)

129. Octaprenyl pyrophosphate synthase (OCTDPS), EC 2.5.1.90
   Farnesyl diphosphate + 5 Isopentenyl diphosphate => All-trans-Octaprenyl diphosphate + 5 Diphosphate  (cytosol)

130. 1,4-dihydroxy-2-naphthoate octaprenyltransferase (DHNAOT4), EC 2.5.1.74
   1,4-Dihydroxy-2-naphthoate + H+ + All-trans-Octaprenyl diphosphate => CO2 + 2-Demethylmenaquinol 8 + Diphosphate  (cytosol)

131. Undecaprenyl diphosphate synthase (UDCPDPS), EC 2.5.1, 2.5.1.31, 2.5.1.
   Farnesyl diphosphate + 8 Isopentenyl diphosphate => Undecaprenyl diphosphate + 8 Diphosphate  (cytosol)

132. 3-methyl-2-oxobutanoate hydroxymethyltransferase (MOHMT), EC 2.1.2.11
   3-Methyl-2-oxobutanoate + H2O + 5,10-Methylenetetrahydrofolate => 5,6,7,8-Tetrahydrofolate + 2-Dehydropantoate  (cytosol)

133. 2-dehydropantoate 2-reductase (DPR), EC 1.1.1.169
   2-Dehydropantoate + H+ + NADPH => NADP+ + (R)-Pantoate  (cytosol)

134. Pantothenate synthase (PANTS), EC 6.3.2.1
   ala-B + ATP C10H12N5O13P3 + (R)-Pantoate => H+ + Diphosphate + AMP C10H12N5O7P + (R)-Pantothenate  (cytosol)

135. Pantothenate kinase (PNTK), EC 2.7.1.33
   ATP C10H12N5O13P3 + (R)-Pantothenate => ADP C10H12N5O10P2 + H+ + D-4'-Phosphopantothenate  (cytosol)

136. Phosphopantothenate-cysteine ligase (PPNCL2), EC 6.3.2.5
   D-4'-Phosphopantothenate + CTP C9H12N3O14P3 + cys-L => H+ + N-((R)-4-Phosphopantothenoyl)-L-cysteine + Diphosphate + CMP C9H12N3O8P  (cytosol)

137. NAD diphosphatase (NADDP), EC 3.6.1.22, 3.6.1.9
   H2O + NAD+ => NMN C11H14N2O8P + 2 H+ + AMP C10H12N5O7P  (cytosol)

138. NAD kinase (NADK), EC 2.7.1.23
   ATP C10H12N5O13P3 + NAD+ => ADP C10H12N5O10P2 + NADP+ + H+  (cytosol)

139. NAD nucleosidase (NADN), EC 3.2.2.5, 3.2.2.6, 3.5.1.-
   H2O + NAD+ => H+ + Nicotinamide + ADPribose C15H21N5O14P2  (cytosol)

140. Nicotinamidase (NNAM), EC 3.5.1.19
   H2O + Nicotinamide => Nicotinate + Ammonium  (cytosol)

141. Nicotinic acid mononucleotide pyrophosphorylase (NAMNPP), EC 6.3.4.21
   ATP C10H12N5O13P3 + H2O + Nicotinate + 5-Phospho-alpha-D-ribose 1-diphosphate => ADP C10H12N5O10P2 + Diphosphate + Phosphate + Nicotinate D-ribonucleotide  (cytosol)

142. Nicotinate-nucleotide dimethylbenzimidazole phosphoribosyltransferase (NNDMBRT), EC 2.4.2.21
   5,6-Dimethylbenzimidazole + Nicotinate D-ribonucleotide => H+ + Nicotinate + N1-(5-Phospho-alpha-D-ribosyl)-5,6-dimethylbenzimidazole  (cytosol)

143. NADP phosphatase (NADPPPS), EC 3.1.3.-, 3.1.3.1, 3.1.3.2
   H2O + NADP+ => Phosphate + NAD+  (cytosol)

144. Nicotinate-nucleotide diphosphorylase (carboxylating) (NNDPR), EC 2.4.2.19
   2 H+ + 5-Phospho-alpha-D-ribose 1-diphosphate + Quinolinate => CO2 + Diphosphate + Nicotinate D-ribonucleotide  (cytosol)

145. Octanoate non-lipoylated apo domain ligase (OCTNLL)
   ATP C10H12N5O13P3 + H+ + Octanoate (n-C8:0) => Octanoate (protein bound) + Diphosphate + AMP C10H12N5O7P  (cytosol)

146. 3-Oxo-pimeloyl-[ACP] methyl ester synthase (OPMEACPS)
   Glutaryl-[acyl-carrier protein] methyl ester + H+ + Malonyl-[acyl-carrier protein] => CO2 + ACP + 3-Oxo-pimeloyl-[acyl-carrier protein] methyl ester  (cytosol)

147. 3-Oxo-pimeloyl-[ACP] methyl ester reductase (OPMEACPR)
   H+ + NADPH + 3-Oxo-pimeloyl-[acyl-carrier protein] methyl ester => NADP+ + 3-Hydroxypimeloyl-[acyl-carrier protein] methyl ester  (cytosol)

148. Pyrimidine phosphatase (PMDPHT), EC 3.1.3.-, 3.1.3.104
   5-Amino-6-(5'-phosphoribitylamino)uracil + H2O => 4-(1-D-Ribitylamino)-5-aminouracil + Phosphate  (cytosol)

149. Pantetheine-phosphate adenylyltransferase (PTPATi), EC 2.7.7.3
   ATP C10H12N5O13P3 + H+ + Pantetheine 4'-phosphate => Dephospho-CoA + Diphosphate  (cytosol)

150. Dephospho-CoA kinase (DPCOAK), EC 2.7.1.24
   ATP C10H12N5O13P3 + Dephospho-CoA => ADP C10H12N5O10P2 + H+ + CoA  (cytosol)

151. Triphosphoribosyl-dephospho-CoA synthase (TPRDCOAS), EC 2.4.2.52
   ATP C10H12N5O13P3 + Dephospho-CoA => 2'-(5''-triphosphoribosyl)-3'-dephospho-CoA + Adenine  (cytosol)

152. S-Formylglutathione hydralase (SFGTHi), EC 3.1.2.12
   S-Formylglutathione + H2O => Reduced glutathione + H+ + Formate  (cytosol)

153. O-succinylbenzoate-CoA synthase (SUCBZS), EC 4.2.1.113
   2-Succinyl-6-hydroxy-2,4-cyclohexadiene-1-carboxylate => O-Succinylbenzoate + H2O  (cytosol)

154. Thiamin pyrophosphatase (TDP), EC 3.6.1, 3.6.1.-, 3.6.1.15
   H2O + Thiamine diphosphate => H+ + Thiamin monophosphate + Phosphate  (cytosol)

155. Thiamine kinase (TMK), EC 2.7.1.89
   ATP C10H12N5O13P3 + Thiamin => ADP C10H12N5O10P2 + H+ + Thiamin monophosphate  (cytosol)

156. Tyrosine lyase (TYRL), EC 4.1.99.19
   S-Adenosyl-L-methionine + NADPH + tyr-L => NADP+ + H+ + P-Cresol + dad-5 + Dehydroglycine + met-L  (cytosol)

157. ThDP adenylyl transferase (ThDPAT), EC 2.7.7
   ADP C10H12N5O10P2 + H+ + Thiamine diphosphate => Adenosine thiamine triphosphate + Phosphate  (cytosol)